Exchange and demand reactions in Staphylococcus lugdunensis
Subsystem of 28035.9 (emmamglass/PATHGENN), a genome-scale metabolic model of Staphylococcus lugdunensis. It holds 50 reactions.

Boundary reactions, extracellular, both ways: Fe2+; Phosphate; Mn2+; Mg; PAN; Deoxyguanosine; L-Methionine; Trithionate; L-Cysteine; L-Valine; Thyminose; L-Phenylalanine; Riboflavin; Nicotinamide; BIOT; Na+; L-Leucine; L-Histidine; Folate; Pyridoxol; L-Tyrosine; Deoxycytidine; Nitrate; Cl-; Deoxyadenosine; Thiamin; Ca2+; Oxaloacetate; K+; Citrulline; Co2+; L-Proline; L-Tryptophan; H+; Menaquinol 8; H2O; Nitrite; L-Alanine; L-Arginine; L-Asparagine; L-Aspartate; L-Glutamine; L-Glutamate; Glycine; L-Isoleucine; L-Lysine; L-Serine; L-Threonine; D-Glucose.

Boundary reactions, cytosol, leaves the system: Biomass.